Lactobacillus delbrueckii subsp. lactis DSM 20072 (Tjmoutinho/Lactobacillus): Pantothenate and CoA biosynthesis
Organism: Lactobacillus delbrueckii subsp. lactis DSM 20072
10 reactions and 5 genes.
The model file names no subsystems; reactions are grouped by the subsystem or pathway that their identifiers have in BiGG, VMH, KEGG or MetaCyc, so a group may be only a fragment of its pathway.

reaction | equation | compartment | EC | gene rule | PMID
rxn12510_c: ATP:pantothenate 4'-phosphotransferase | ATP + PAN <-> ADP + H+ + 4-phosphopantothenate | cytosol | 2.7.1.33 | 888027_._6_._peg_._1007 or 888027_._6_._peg_._1007 | -
rxn09177_c: (R)-4'-Phosphopantothenate:L-cysteine ligase | CTP + L-Cysteine + 4-phosphopantothenate -> PPi + CMP + 2 H+ + (R)-4'-Phosphopantothenoyl-L-cysteine | cytosol | 6.3.2.5 | 888027_._6_._peg_._1810 | -
rxn03047_c: ATP:pantothenate 4'-phosphotransferase | ATP + N-Pantothenoylcysteine <-> ADP + H+ + (R)-4'-Phosphopantothenoyl-L-cysteine | cytosol | 2.7.1.33 | 888027_._6_._peg_._1007 | -
rxn02341_c: N-[(R)-4'-Phosphopantothenoyl]-L-cysteine carboxy-lyase | H+ + (R)-4'-Phosphopantothenoyl-L-cysteine -> CO2 + Phosphopantetheine | cytosol | 4.1.1.36 | 888027_._6_._peg_._1810 and 888027_._6_._peg_._1810 | -
rxn02175_c: ATP:pantetheine-4'-phosphate adenylyltransferase | ATP + Phosphopantetheine <-> PPi + Dephospho-CoA | cytosol | 2.7.7.3 | 888027_._6_._peg_._636 | -
rxn00100_c: ATP:dephospho-CoA 3'-phosphotransferase | ATP + Dephospho-CoA -> ADP + CoA + H+ | cytosol | 2.7.1.24 | 888027_._6_._peg_._711 | -
rxn02128_c: ATP:pantothenate 4'-phosphotransferase | ATP + Pantetheine <-> ADP + H+ + Phosphopantetheine | cytosol | 2.7.1.33, 2.7.1.34 | 888027_._6_._peg_._1007 | -
rxn06022_c: [Acyl-carrier-protein] 4'-pantetheine-phosphohydrolase | 2 H+ + Phosphopantetheine + apo-ACP -> H2O + ACP | cytosol | 3.1.4.14 | - | -
rxn12512_c: (R)-4'-Phosphopantothenate:L-cysteine ligase | ATP + L-Cysteine + 4-phosphopantothenate -> PPi + AMP + 2 H+ + (R)-4'-Phosphopantothenoyl-L-cysteine | cytosol | 6.3.2.5, 6.3.2.51 | 888027_._6_._peg_._1810 | -
rxn00912_c: 5,10-Methylenetetrahydrofolate:3-methyl-2-oxobutanoate hydroxymethyltransferase | H2O + 3-Methyl-2-oxobutanoate + 5-10-Methylenetetrahydrofolate <-> Tetrahydrofolate + 2-Dehydropantoate | cytosol | 2.1.2.11 | 888027_._6_._peg_._1095 | -

Genes: 888027_._6_._peg_._1810, 888027_._6_._peg_._711, 888027_._6_._peg_._636, 888027_._6_._peg_._1007, 888027_._6_._peg_._1095